Aromatic Compounds Degradation, Toluene Pathway in Pseudomonas putida KT2440
Subsystem of IJN1463EXP_duplicated (brsynth/damn_library), a genome-scale metabolic model of Pseudomonas putida KT2440. It holds 27 reactions and 16 genes.
The model file names no subsystems; reactions are grouped by the subsystem or pathway that their identifiers have in BiGG, VMH, KEGG or MetaCyc, so a group may be only a fragment of its pathway.

reaction | equation | compartment | EC | gene rule | PMID
Catechol 2 3 dioxygenase | Catechol + O2 => 2-Hydroxymuconate semialdehyde | cytosol | 1.13.11.2 | pWW0_097 | -
2 Hydroxymuconate semialdehyde | 2-Hydroxymuconate semialdehyde + H2O + NAD+ => 2-Hydroxymuconate + 3 H+ + NADH | cytosol | 1.2.1.85 | pWW0_096 | -
4 oxalocrotonate tautomerase | 2-Hydroxymuconate => 4-oxalocrotonate | cytosol | 5.3.2.6 | pWW0_090 or PP_2504 | -
4 oxalocrotonate decarboxylase | H+ + 4-oxalocrotonate => CO2 + 2-Oxopent-4-enoate | cytosol | - | pWW0_091 | -
4 oxalocrotonate tautomerase | 4-oxalocrotonate => 2-Hydroxymuconate | cytosol | 5.3.2.6 | - | -
2 hydroxymuconic semi aldehyde | 2-Hydroxymuconate semialdehyde + H2O => Formate + 2 H+ + 2-Oxopent-4-enoate | cytosol | 3.7.1.9 | pWW0_095 | -
Toluene monooxygenase  pWW0 | H+ + M-Xylene + NADH + O2 => 3-methylbenzyl alcohol + H2O + NAD+ | cytosol | 1.14.13.- | pWW0_129 and pWW0_130 | -
Benzyl alcohol dehydrogenase | 3-methylbenzyl alcohol + NAD+ => 3-Methylbenzaldehyde + H+ + NADH | cytosol | 1.1.1.90, 1.1.1.21 | pWW0_128 | -
Benzaldehyde dehydrogenase | 3-Methylbenzaldehyde + H2O + NAD+ => 2 H+ + M-toluate + NADH | cytosol | 1.2.1.3, 1.2.1.28, 1.2.1.7 | pWW0_131 | -
Benzoate 1 2 dioxygenase | H+ + M-toluate + NADH + O2 => 1,2-Dihydroxy-3-methylcyclohexa-3,5-dienecarboxylate + NAD+ | cytosol | 1.14.12.10, 1.14.12.- | pWW0_102 and pWW0_101 and pWW0_100 | -
1 2 dihydrodihydroxybenzoate dehydrogenase | 1,2-Dihydroxy-3-methylcyclohexa-3,5-dienecarboxylate + NAD+ => 3-Methylcatechol + CO2 + NADH | cytosol | 1.3.1.- | pWW0_099 | -
Catechol 2 3 dioxygenase  m xylene | 3-Methylcatechol + O2 => 2-Hydroxy-6-keto-2,4-heptadienoate + H+ | cytosol | 1.13.11.-, 1.13.11.39, 1.13.11.2 | pWW0_097 | -
2 hydroxymuconic semi aldehyde  m xylene | 2-Hydroxy-6-keto-2,4-heptadienoate + H2O => Acetate + H+ + 2-Oxopent-4-enoate | cytosol | 3.7.1.- | pWW0_095 | -
Toluene monooxygenase  pWW0 | H+ + NADH + O2 + P-methyltoluene => 4-methylbenzyl alcohol + H2O + NAD+ | cytosol | 1.14.13.- | pWW0_129 and pWW0_130 | -
Benzyl alcohol dehydrogenase | 4-methylbenzyl alcohol + NAD+ => P-methylbenzaldehyde + H+ + NADH | cytosol | 1.1.1.90, 1.1.1.21 | pWW0_128 | -
Benzaldehyde dehydrogenase | P-methylbenzaldehyde + H2O + NAD+ => 2 H+ + NADH + P-toluate | cytosol | 1.2.1.3, 1.2.1.28, 1.2.1.7 | pWW0_131 | -
Benzoate 1 2 dioxygenase | H+ + NADH + O2 + P-toluate => Cis-1,2-Dihydroxy-4-methylcyclohexa-3,5-diene-1-carboxylate + NAD+ | cytosol | 1.14.12.10, 1.14.12.- | pWW0_102 and pWW0_101 and pWW0_100 | -
1 2 dihydrodihydroxybenzoate dehydrogenase | Cis-1,2-Dihydroxy-4-methylcyclohexa-3,5-diene-1-carboxylate + NAD+ => 4-Methylcatechol + CO2 + NADH | cytosol | 1.3.1.67 | pWW0_099 | -
Catechol 2 3 dioxygenase | 4-Methylcatechol + O2 => H+ + 2-Hydroxy-5-methyl-cis,cis-muconic semialdehyde | cytosol | 1.13.11.2 | pWW0_097 | -
2 Hydroxymuconate semialdehyde | H2O + 2-Hydroxy-5-methyl-cis,cis-muconic semialdehyde + NAD+ => 2 H+ + 2-Hydroxy-5-methyl-cis,cis-muconate + NADH | cytosol | 1.2.1.32, 1.2.1.85 | pWW0_096 | -
4 oxalocrotonate tautomerase  pXylene | 2-Hydroxy-5-methyl-cis,cis-muconate => 2-oxo-5-methyl-cis-muconate | cytosol | 5.3.2.6 | pWW0_090 or PP_2504 | -
4 oxalocrotonate decarboxylase p xylene | 2-oxo-5-methyl-cis-muconate + H+ => 2-Hydroxy-cis-hex-2,4-dienoate + CO2 | cytosol | 4.1.1.77 | pWW0_091 | -
2 oxopent 4 enoate hydratase p xylene | 2-Hydroxy-cis-hex-2,4-dienoate + H2O => 4-Hydroxy-2-oxohexanoic acid | cytosol | 4.2.1.80, 4.2.1.132 | pWW0_094 | -
4-hydroxy-2-oxopentanoate aldolase(p-xylene) | 4-Hydroxy-2-oxohexanoic acid => Propanal + Pyruvate | cytosol | 4.1.3.39, 4.1.3.43, 4.1.2.n4 | pWW0_092 | -
4 oxalocrotonate tautomerase  pXylene | 2-oxo-5-methyl-cis-muconate => 2-Hydroxy-5-methyl-cis,cis-muconate | cytosol | 5.3.2.6 | - | -
2 hydroxymuconic semi aldehyde  p xylene | H2O + 2-Hydroxy-5-methyl-cis,cis-muconic semialdehyde => 2-Hydroxy-cis-hex-2,4-dienoate + Formate + H+ | cytosol | 3.7.1.9 | pWW0_095 | -
Toluene monooxygenase  pWW0 | H+ + NADH + O2 + Toluene => Benzyl alcohol + H2O + NAD+ | cytosol | 1.14.13, 1.14.13. | pWW0_129 and pWW0_130 | -